267671.5 (emmamglass/PATHGENN): Riboflavin metabolism
Organism: Leptospira interrogans serovar Copenhageni str. Fiocruz L1-130
11 reactions and 8 genes.
The model file names no subsystems; reactions are grouped by the subsystem or pathway that their identifiers have in BiGG, VMH, KEGG or MetaCyc, so a group may be only a fragment of its pathway.
The model names genes by KEGG entries, such as lil:LA_1147. These are probably homologs, not this organism's own genes.

1. 3,4-Dihydroxy-2-butanone 4-phosphate synthase (rxn32814_c), EC 4.1.99.12
   D-Ribulose5-phosphate => Formate + H+ + 3-4-dihydroxy-2-butanone4-phosphate  (cytosol)
   Genes: lil:LA_1147

2. 5-amino-6-(D-ribitylamino)uracil butanedionetransferase (rxn32021_c), EC 2.5.1.78
   4--1-D-Ribitylamino-5-aminouracil + 3-4-dihydroxy-2-butanone4-phosphate => 6-7-Dimethyl-8--1-D-ribityllumazine + 2 H2O + Phosphate + H+  (cytosol)
   Genes: lic:LIC_10403

3. 6,7-Dimethyl-8-(1-D-ribityl)lumazine:6,7-dimethyl-8-(1-D-ribityl) (rxn32591_c), EC 2.5.1.9
   H+ + 2 6-7-Dimethyl-8--1-D-ribityllumazine => Riboflavin + 4--1-D-Ribitylamino-5-aminouracil  (cytosol)
   Genes: lil:LA_1145

4. ATP:riboflavin 5'-phosphotransferase (rxn32424_c), EC 2.7.1.26
   Riboflavin + ATP <=> FMN + ADP  (cytosol)
   Genes: sbr:SY1_23010 or lic:LIC_10728

5. ATP:FMN adenylyltransferase (rxn33129_c), EC 2.7.7.2
   ATP + FMN => PPi + FAD  (cytosol)
   Genes: sbr:SY1_23010 or lic:LIC_10728

6. GTP 7,8-8,9-dihydrolase (diphosphate-forming) (rxn32287_c), EC 3.5.4.25
   3 H2O + GTP => 2,5-Diamino-6-(5'-phosphoribosylamino)-4-pyrimidineone + PPi + Formate + 3 H+  (cytosol)
   Genes: lil:LA_1147

7. 2,5-Diamino-6-(5-Phospho-D-Ribitylamino)Pyrimidin-4(3H)-One:Nad+ 1'-Oxidoreductase (rxn10504_c), EC 1.1.1.302
   NADH + H+ + 2,5-Diamino-6-(5'-phosphoribosylamino)-4-pyrimidineone <=> 2,5-diamino-6-ribitylamino-4(3H)-pyrimidinone 5'-phosphate + NAD  (cytosol)
   Genes: lie:LIF_A3207

8. 2,5-Diamino-6-(5-Phospho-D-Ribitylamino)Pyrimidin-4(3H)-One:Nadp+ 1'-Oxidoreductase (rxn10505_c), EC 1.1.1.302
   NADPH + H+ + 2,5-Diamino-6-(5'-phosphoribosylamino)-4-pyrimidineone <=> NADP + 2,5-diamino-6-ribitylamino-4(3H)-pyrimidinone 5'-phosphate  (cytosol)
   Genes: lie:LIF_A3207

9. 2,5-Diamino-6-hydroxy-4-(5-phosphoribosylamino)-pyrimidine 2-aminohydrolase (rxn32932_c), EC 3.5.4.26
   H2O + H+ + 2,5-Diamino-6-(5'-phosphoribosylamino)-4-pyrimidineone => 5-Amino-6--5-phosphoribosylaminouracil + NH3  (cytosol)
   Genes: lil:LA_1144

10. 5-Amino-6-(5-Phosphoribitylamino)Uracil:Nadp+ 1'-Oxidoreductase (rxn33143_c), EC 1.1.1.193
   5-Amino-6--5-phosphoribitylaminouracil + NADP <=> NADPH + H+ + 5-Amino-6--5-phosphoribosylaminouracil  (cytosol)
   Genes: lil:LA_1144

11. 5-amino-6-(5-phosphoribitylamino)uracil phosphatase (rxn31834_c), EC 3.1.3.-, 3.1.3.104
   H2O + 5-Amino-6--5-phosphoribitylaminouracil => Phosphate + 4--1-D-Ribitylamino-5-aminouracil  (cytosol)
   Genes: bcoh:BC6307_04420